One subsystem of AGORA2 Enterococcus faecium VAN 327, a genome-scale metabolic model of Enterococcus faecium VAN 327, version 2.01: 158 reactions and 207 genes.

1. 1,2 diacylglycerol transport (extracellular to cytoplasm, n-C18:0)
   1,2-Diacyl-sn-glycerol (dioctadecanoyl, n-C18:0) [extracellular space] → 1,2-Diacyl-sn-glycerol (dioctadecanoyl, n-C18:0) [cytosol]

2. 1,5-Diaminopentane (cadaverine) export
   1,5-Diaminopentane [cytosol] → 1,5-Diaminopentane [extracellular space]

3. 2-Oxobutanoate transport via proton symport, reversible
   2-Oxobutanoate [extracellular space] + H+ [extracellular space] ⇌ 2-Oxobutanoate [cytosol] + H+ [cytosol]

4. Acetaldehyde Reversible Transport
   Acetaldehyde [extracellular space] ⇌ Acetaldehyde [cytosol]

5. N-acetylglucosamine transport via proton symport irreversible
   N-acetyl-D-glucosamine [extracellular space] + H+ [extracellular space] → N-acetyl-D-glucosamine [cytosol] + H+ [cytosol]

6. N-Acetyl-D-glucosamine transport via PEP:Pyr PTS, EC 2.7.1.69
   N-acetyl-D-glucosamine [extracellular space] + Phosphoenolpyruvate [cytosol] → N-acetyl-D-glucosamine 6-phosphate(2-) [cytosol] + Pyruvate [cytosol]
   Genes: WQ1_RS15620 and unknown gene and (WQ1_RS11500 or WQ1_RS12270 or WQ1_RS11785) and (WQ1_RS11500 or WQ1_RS12270 or WQ1_RS11785)

7. R acetoin diffusion
   (R)-Acetoin [extracellular space] ⇌ (R)-Acetoin [cytosol]

8. acetate transporter
   Acetate [extracellular space] ⇌ Acetate [cytosol]

9. Adenosine Transport Cnt3
   Adenosine [extracellular space] + H+ [extracellular space] ⇌ Adenosine [cytosol] + H+ [cytosol]

10. Adenosylcobalamin transport via ABC system
   Adenosylcobalamin [extracellular space] + ATP [cytosol] + H2O [cytosol] → Adenosylcobalamin [cytosol] + ADP [cytosol] + H+ [cytosol] + phosphate [cytosol]
   Genes: 1169279.3.1313_58.peg

11. L-alanyl-L-aspartate transport via ABC system
   L-alanyl-L-aspartate [extracellular space] + ATP [cytosol] + H2O [cytosol] → ADP [cytosol] + L-alanyl-L-aspartate [cytosol] + H+ [cytosol] + phosphate [cytosol]
   Genes: (WQ1_RS13840 or WQ1_RS03980 or WQ1_RS03585) or (WQ1_RS13830 or WQ1_RS03990 or WQ1_RS03575) or (WQ1_RS03580 or WQ1_RS03975 or WQ1_RS13835) or (WQ1_RS13815 or WQ1_RS03565 or WQ1_RS03995)

12. L-alanyl-L-glutamine transport via ABC system
   L-alanyl-L-glutamine [extracellular space] + ATP [cytosol] + H2O [cytosol] → ADP [cytosol] + L-alanyl-L-glutamine [cytosol] + H+ [cytosol] + phosphate [cytosol]
   Genes: (WQ1_RS03980 or WQ1_RS03585 or WQ1_RS13840) or (WQ1_RS13830 or WQ1_RS03575 or WQ1_RS03990) or (WQ1_RS13835 or WQ1_RS03975 or WQ1_RS03580) or (WQ1_RS13815 or WQ1_RS03565 or WQ1_RS03995)

13. L-alanyl-L-glutamate transport via ABC system
   L-alanyl-L-glutamate [extracellular space] + ATP [cytosol] + H2O [cytosol] → ADP [cytosol] + L-alanyl-L-glutamate [cytosol] + H+ [cytosol] + phosphate [cytosol]
   Genes: (WQ1_RS03980 or WQ1_RS03585 or WQ1_RS13840) or (WQ1_RS03575 or WQ1_RS03990 or WQ1_RS13830) or (WQ1_RS03580 or WQ1_RS03975 or WQ1_RS13835) or (WQ1_RS13815 or WQ1_RS03565 or WQ1_RS03995)

14. L-alanylglycine transport via ABC system
   L-alanylglycine [extracellular space] + ATP [cytosol] + H2O [cytosol] → ADP [cytosol] + L-alanylglycine [cytosol] + H+ [cytosol] + phosphate [cytosol]
   Genes: (WQ1_RS03585 or WQ1_RS03980 or WQ1_RS13840) or (WQ1_RS13830 or WQ1_RS03990 or WQ1_RS03575) or (WQ1_RS03580 or WQ1_RS03975 or WQ1_RS13835) or (WQ1_RS03565 or WQ1_RS13815 or WQ1_RS03995)

15. L-alanyl-L-histidine transport via ABC system
   L-alanyl-L-histidine [extracellular space] + ATP [cytosol] + H2O [cytosol] → ADP [cytosol] + L-alanyl-L-histidine [cytosol] + H+ [cytosol] + phosphate [cytosol]
   Genes: (WQ1_RS13840 or WQ1_RS03585 or WQ1_RS03980) or (WQ1_RS03575 or WQ1_RS03990 or WQ1_RS13830) or (WQ1_RS03580 or WQ1_RS03975 or WQ1_RS13835) or (WQ1_RS03995 or WQ1_RS03565 or WQ1_RS13815)

16. L-alanyl-L-leucine transport via ABC system
   L-alanyl-L-leucine [extracellular space] + ATP [cytosol] + H2O [cytosol] → ADP [cytosol] + L-alanyl-L-leucine [cytosol] + H+ [cytosol] + phosphate [cytosol]
   Genes: (WQ1_RS13840 or WQ1_RS03980 or WQ1_RS03585) or (WQ1_RS13830 or WQ1_RS03575 or WQ1_RS03990) or (WQ1_RS13835 or WQ1_RS03975 or WQ1_RS03580) or (WQ1_RS03995 or WQ1_RS03565 or WQ1_RS13815)

17. Transport of Alanine via Pat4
   L-alanine [extracellular space] ⇌ L-alanine [cytosol]
   Genes: 1169279.3.182.peg or 1169279.3.322.peg or 1169279.3.624.peg

18. L-alanyl-L-threonine transport via ABC system
   L-alanyl-L-threonine [extracellular space] + ATP [cytosol] + H2O [cytosol] → ADP [cytosol] + L-alanyl-L-threonine [cytosol] + H+ [cytosol] + phosphate [cytosol]
   Genes: (WQ1_RS03585 or WQ1_RS03980 or WQ1_RS13840) or (WQ1_RS13830 or WQ1_RS03990 or WQ1_RS03575) or (WQ1_RS13835 or WQ1_RS03975 or WQ1_RS03580) or (WQ1_RS03995 or WQ1_RS13815 or WQ1_RS03565)

19. arbutin transport via PEP:Pyr PTS
   Arbutin [extracellular space] + Phosphoenolpyruvate [cytosol] → Arbutin 6-phosphate [cytosol] + Pyruvate [cytosol]
   Genes: WQ1_RS15620 and (WQ1_RS06220 or WQ1_RS07295 or WQ1_RS16625 or WQ1_RS05045 or WQ1_RS08855) and (WQ1_RS06220 or WQ1_RS16625 or WQ1_RS07295 or WQ1_RS08855 or WQ1_RS05045) and (WQ1_RS05045 or WQ1_RS08855 or WQ1_RS06220 or WQ1_RS07295 or WQ1_RS16625) and unknown gene

20. L-arabinose transport via ABC system, EC 3.6.3.17
   L-arabinose [extracellular space] + ATP [cytosol] + H2O [cytosol] → ADP [cytosol] + L-arabinose [cytosol] + H+ [cytosol] + phosphate [cytosol]
   Genes: ((WQ1_RS14370 or WQ1_RS15070) and (WQ1_RS15080 or WQ1_RS14375) and (WQ1_RS14365 or WQ1_RS15075)) or WQ1_RS13895 or WQ1_RS08640 or WQ1_RS08645 or WQ1_RS08650

21. L arginine transport in via proton symport
   L-arginine [extracellular space] + H+ [extracellular space] → L-arginine [cytosol] + H+ [cytosol]

22. Y+Lat2 Utilized Transport
   L-arginine [extracellular space] + Ornithine [cytosol] ⇌ L-arginine [cytosol] + Ornithine [extracellular space]
   Genes: 1169279.3.532.peg or 1169279.3.634.peg or 1169279.3.990.peg

23. arsenobetaine transport in via ABC system
   Arsenobetaine [extracellular space] + ATP [cytosol] + H2O [cytosol] → ADP [cytosol] + Arsenobetaine [cytosol] + H+ [cytosol] + phosphate [cytosol]
   Genes: WQ1_RS13215 and WQ1_RS13210 and WQ1_RS13215

24. Biotin transport via ABC system
   ATP [cytosol] + Biotin [extracellular space] + H2O [cytosol] → ADP [cytosol] + Biotin [cytosol] + H+ [cytosol] + phosphate [cytosol]
   Genes: 1169279.3.160_16.peg

25. Calcium transport via proton antiport, irreversible
   calcium(2+) [extracellular space] + H+ [cytosol] → calcium(2+) [cytosol] + H+ [extracellular space]

26. cadmium transport out via ABC system, EC 3.6.3.3, 3.6.3.46
   ATP [cytosol] + Cadmium [cytosol] + H2O [cytosol] → ADP [cytosol] + Cadmium [extracellular space] + H+ [cytosol] + phosphate [cytosol]
   Genes: WQ1_RS04750 or WQ1_RS08795 or WQ1_RS15200 or WQ1_RS07650 or WQ1_RS07645 or WQ1_RS15480 or WQ1_RS07620 or WQ1_RS15140 or WQ1_RS15210

27. cadmium transport out via antiport, reversible
   Cadmium [cytosol] + H+ [extracellular space] + potassium [extracellular space] ⇌ Cadmium [extracellular space] + H+ [cytosol] + potassium [cytosol]
   Genes: WQ1_RS15130 or WQ1_RS15715

28. potassium transport via uniport reversible (facilitated diffusion)
   potassium [extracellular space] ⇌ potassium [cytosol]

29. potassium proton antiporter irreversible
   H+ [extracellular space] + potassium [cytosol] → H+ [cytosol] + potassium [extracellular space]
   Genes: (WQ1_RS06850 or WQ1_RS13685) or WQ1_RS15735

30. Zinc transport out via antiport
   H+ [extracellular space] + potassium [extracellular space] + Zinc [cytosol] ⇌ H+ [cytosol] + potassium [cytosol] + Zinc [extracellular space]
   Genes: WQ1_RS15715 or WQ1_RS15130

31. zinc transport via ABC system, EC 3.6.3.5
   ATP [cytosol] + H2O [cytosol] + Zinc [extracellular space] → ADP [cytosol] + H+ [cytosol] + phosphate [cytosol] + Zinc [cytosol]
   Genes: WQ1_RS12075 and WQ1_RS12065 and WQ1_RS12070

32. cellobiose transport via PEPPyr PTS
   cellobiose [extracellular space] + Phosphoenolpyruvate [cytosol] → 6-Phospho-beta-D-glucosyl-(1,4)-D-glucose [cytosol] + Pyruvate [cytosol]
   Genes: ((WQ1_RS04815 or WQ1_RS15960 or WQ1_RS14330) and (WQ1_RS12300 or WQ1_RS14340 or WQ1_RS07905 or WQ1_RS11770 or WQ1_RS13445 or WQ1_RS04800 or WQ1_RS04820 or WQ1_RS15955)) or (WQ1_RS14320 or WQ1_RS15965 or WQ1_RS04810 or WQ1_RS07110)

33. L-cysteinylglycine transport via ABC system
   ATP [cytosol] + L-cysteinylglycine [extracellular space] + H2O [cytosol] → ADP [cytosol] + L-cysteinylglycine [cytosol] + H+ [cytosol] + phosphate [cytosol]
   Genes: (WQ1_RS03585 or WQ1_RS03980 or WQ1_RS13840) or (WQ1_RS03575 or WQ1_RS03990 or WQ1_RS13830) or (WQ1_RS13835 or WQ1_RS03975 or WQ1_RS03580) or (WQ1_RS03565 or WQ1_RS13815 or WQ1_RS03995)

34. choline transport via ABC system
   ATP [cytosol] + Choline [extracellular space] + H2O [cytosol] → ADP [cytosol] + Choline [cytosol] + H+ [cytosol] + phosphate [cytosol]
   Genes: WQ1_RS04420 and WQ1_RS04410 and WQ1_RS04415 and WQ1_RS04405

35. choline transport via proton symport, reversible
   Choline [extracellular space] + H+ [extracellular space] ⇌ Choline [cytosol] + H+ [cytosol]
   Genes: WQ1_RS13695 or WQ1_RS12495

36. Choline ABC transport
   ATP [cytosol] + Choline sulfate [extracellular space] + H2O [cytosol] → ADP [cytosol] + Choline sulfate [cytosol] + H+ [cytosol] + phosphate [cytosol]
   Genes: WQ1_RS04420 and WQ1_RS04415 and WQ1_RS04405 and WQ1_RS04410

37. CO2 Transporter via Diffusion
   CO2 [extracellular space] ⇌ CO2 [cytosol]

38. cobalt transport in/out via permease (no H+)
   Co2+ [cytosol] ⇌ Co2+ [extracellular space]
   Genes: WQ1_RS16090

39. L-carnitine transport via ABC system
   ATP [cytosol] + L-Carnitine [extracellular space] + H2O [cytosol] → ADP [cytosol] + L-Carnitine [cytosol] + H+ [cytosol] + phosphate [cytosol]
   Genes: WQ1_RS04420 and WQ1_RS04415 and WQ1_RS04410 and WQ1_RS04405

40. Crotono-betaine ABC transport
   ATP [cytosol] + crotonobetaine [extracellular space] + H2O [cytosol] → ADP [cytosol] + crotonobetaine [cytosol] + H+ [cytosol] + phosphate [cytosol]
   Genes: WQ1_RS13215 and WQ1_RS13210 and WQ1_RS13215

41. D-Alanine Transport via Proton Symport
   D-alanine [extracellular space] + H+ [extracellular space] ⇌ D-alanine [cytosol] + H+ [cytosol]
   Genes: (WQ1_RS04875 or WQ1_RS04225) or ((WQ1_RS04875 or WQ1_RS04225) and unknown gene)

42. Gemcitabine (2,2-difluorodeoxycytidine) Purine nucleoside ABC transporter
   ATP [cytosol] + Gemcitabine [extracellular space] + H2O [cytosol] → ADP [cytosol] + Gemcitabine [cytosol] + H+ [cytosol] + phosphate [cytosol]

43. 2,2-Difluorodeoxyuridine export
   2,2-Difluorodeoxyuridine [cytosol] → 2,2-Difluorodeoxyuridine [extracellular space]

44. L-Dopa/Dopamine antiport
   L-dopa [extracellular space] + Dopamine [cytosol] ⇌ L-dopa [cytosol] + Dopamine [extracellular space]
   Genes: 1169279.3.321.peg or 1169279.3.392.peg

45. L-Dopa/Dopamine antiport via Na+ and proton
   L-dopa [extracellular space] + Dopamine [cytosol] + H+ [cytosol] + Sodium [extracellular space] ⇌ L-dopa [cytosol] + Dopamine [extracellular space] + H+ [extracellular space] + Sodium [cytosol]
   Genes: 1169279.3.393.peg

46. Deoxyribose transport via ABC system
   ATP [cytosol] + 2-deoxy-D-ribose [extracellular space] + H2O [cytosol] → ADP [cytosol] + 2-deoxy-D-ribose [cytosol] + H+ [cytosol] + phosphate [cytosol]
   Genes: unknown genes and WQ1_RS05390 and unknown gene

47. d_Serine transport via proton symport
   H+ [extracellular space] + D-serine [extracellular space] ⇌ H+ [cytosol] + D-serine [cytosol]
   Genes: WQ1_RS04225 or WQ1_RS04875

48. D-Lactate Transport via Proton Symport
   H+ [extracellular space] + D-lactate [extracellular space] ⇌ H+ [cytosol] + D-lactate [cytosol]

49. ethanol reversible transport via proton symport
   Ethanol [extracellular space] + H+ [extracellular space] ⇌ Ethanol [cytosol] + H+ [cytosol]

50. iron (II) transport via ABC system
   ATP [cytosol] + Fe2+ [extracellular space] + H2O [cytosol] → ADP [cytosol] + Fe2+ [cytosol] + H+ [cytosol] + phosphate [cytosol]
   Genes: WQ1_RS13195

51. iron (III) transport via ABC system, EC 3.6.3.30
   ATP [cytosol] + Fe3+ [extracellular space] + H2O [cytosol] → ADP [cytosol] + Fe3+ [cytosol] + H+ [cytosol] + phosphate [cytosol]

52. Ferrichrome transport via ABC module
   ATP [cytosol] + Ferrichrome [extracellular space] + H2O [cytosol] → ADP [cytosol] + Ferrichrome [cytosol] + H+ [cytosol] + phosphate [cytosol]
   Genes: WQ1_RS04040 and WQ1_RS04045 and WQ1_RS04030

53. formate transport in via proton symport
   Formate [extracellular space] + H+ [extracellular space] ⇌ Formate [cytosol] + H+ [cytosol]
   Genes: WQ1_RS04135

54. D-fructose transport via PEP:Pyr PTS
   D-Fructose [extracellular space] + Phosphoenolpyruvate [cytosol] → D-Fructose 1-phosphate [cytosol] + Pyruvate [cytosol]
   Genes: (WQ1_RS16395 or WQ1_RS10810 or WQ1_RS16400) and WQ1_RS15620 and (WQ1_RS16395 or WQ1_RS10810) and unknown gene and (WQ1_RS10810 or WQ1_RS16395)

55. Transport of D-Fructose via Uniport
   D-Fructose [extracellular space] ⇌ D-Fructose [cytosol]

56. fumarate reversible transport via symport
   Fumarate [extracellular space] + H+ [extracellular space] ⇌ Fumarate [cytosol] + H+ [cytosol]
   Genes: WQ1_RS07735

57. Galactitol transport via PEP:Pyr PTS
   galactitol [extracellular space] + Phosphoenolpyruvate [cytosol] → Galactitol 1-phosphate [cytosol] + Pyruvate [cytosol]
   Genes: WQ1_RS07875 and unknown gene and WQ1_RS15620 and WQ1_RS07870 and WQ1_RS07865

58. D-galactose transport via ABC system, EC 3.6.3.17
   ATP [cytosol] + D-Galactose [extracellular space] + H2O [cytosol] → ADP [cytosol] + D-Galactose [cytosol] + H+ [cytosol] + phosphate [cytosol]

59. Galactose Transport (Uniport)
   D-Galactose [extracellular space] ⇌ D-Galactose [cytosol]

60. D-glucosamine transport via PEP:Pyr PTS
   D-Glucosamine [extracellular space] + Phosphoenolpyruvate [cytosol] → D-Glucosamine 6-phosphate [cytosol] + Pyruvate [cytosol]
   Genes: WQ1_RS15620 and unknown gene

61. gbbtn[c] ABC transport
   ATP [cytosol] + gamma-butyrobetaine [extracellular space] + H2O [cytosol] → ADP [cytosol] + gamma-butyrobetaine [cytosol] + H+ [cytosol] + phosphate [cytosol]
   Genes: WQ1_RS13215 and WQ1_RS13210 and WQ1_RS13215

62. D-glucose transport via ABC system, EC 3.6.3.17
   ATP [cytosol] + D-glucose [extracellular space] + H2O [cytosol] → ADP [cytosol] + D-glucose [cytosol] + H+ [cytosol] + phosphate [cytosol]
   Genes: ((WQ1_RS15075 or WQ1_RS14365) and (WQ1_RS15080 or WQ1_RS14375) and (WQ1_RS14370 or WQ1_RS15070)) or WQ1_RS13895

63. D-glucose transport via PEP:Pyr PTS
   D-glucose [extracellular space] + Phosphoenolpyruvate [cytosol] → D-Glucose 6-phosphate [cytosol] + Pyruvate [cytosol]
   Genes: unknown genes and WQ1_RS15620 and unknown genes or ((WQ1_RS13245 or WQ1_RS05235) and (WQ1_RS13245 or WQ1_RS05235))

64. L-glutamine transport via ABC system, EC 3.6.3.21
   ATP [cytosol] + L-glutamine [extracellular space] + H2O [cytosol] → ADP [cytosol] + L-glutamine [cytosol] + H+ [cytosol] + phosphate [cytosol]
   Genes: unknown gene and WQ1_RS10955 and WQ1_RS08985

65. 4-aminobutyrate/glutamate antiport
   4-Aminobutanoate [cytosol] + L-glutamate [extracellular space] ⇌ 4-Aminobutanoate [extracellular space] + L-glutamate [cytosol]
   Genes: WQ1_RS09865

66. Glycyl-L-asparagine transport via ABC system
   ATP [cytosol] + Glycyl-L-asparagine [extracellular space] + H2O [cytosol] → ADP [cytosol] + Glycyl-L-asparagine [cytosol] + H+ [cytosol] + phosphate [cytosol]
   Genes: (WQ1_RS03980 or WQ1_RS03585 or WQ1_RS13840) or (WQ1_RS13830 or WQ1_RS03575 or WQ1_RS03990) or (WQ1_RS03580 or WQ1_RS13835 or WQ1_RS03975) or (WQ1_RS03995 or WQ1_RS13815 or WQ1_RS03565)

67. Glycyl-L-aspartate transport via ABC system
   ATP [cytosol] + Glycyl-L-aspartate [extracellular space] + H2O [cytosol] → ADP [cytosol] + Glycyl-L-aspartate [cytosol] + H+ [cytosol] + phosphate [cytosol]
   Genes: (WQ1_RS03980 or WQ1_RS03585 or WQ1_RS13840) or (WQ1_RS03575 or WQ1_RS03990 or WQ1_RS13830) or (WQ1_RS03975 or WQ1_RS13835 or WQ1_RS03580) or (WQ1_RS03565 or WQ1_RS13815 or WQ1_RS03995)

68. Glycine betaine transport via ABC system
   ATP [cytosol] + glycine betaine [extracellular space] + H2O [cytosol] → ADP [cytosol] + glycine betaine [cytosol] + H+ [cytosol] + phosphate [cytosol]
   Genes: (WQ1_RS13215 and WQ1_RS13210 and WQ1_RS13215) or WQ1_RS08380 or WQ1_RS08375 or WQ1_RS13210

69. Gly-Cys ABC transporter
   ATP [cytosol] + Gly-Cys [extracellular space] + H2O [cytosol] → ADP [cytosol] + Gly-Cys [cytosol] + H+ [cytosol] + phosphate [cytosol]
   Genes: (WQ1_RS13840 or WQ1_RS03585 or WQ1_RS03980) or (WQ1_RS03990 or WQ1_RS03575 or WQ1_RS13830) or (WQ1_RS03580 or WQ1_RS03975 or WQ1_RS13835) or (WQ1_RS03995 or WQ1_RS03565 or WQ1_RS13815)

70. Glycerol Transport via Channel
   Glycerol [cytosol] ⇌ Glycerol [extracellular space]
   Genes: WQ1_RS05090 or WQ1_RS04090

71. Glycyl-L-glutamine transport via ABC system
   ATP [cytosol] + Glycyl-L-glutamine [extracellular space] + H2O [cytosol] → ADP [cytosol] + Glycyl-L-glutamine [cytosol] + H+ [cytosol] + phosphate [cytosol]
   Genes: (WQ1_RS13840 or WQ1_RS03980 or WQ1_RS03585) or (WQ1_RS13830 or WQ1_RS03575 or WQ1_RS03990) or (WQ1_RS03580 or WQ1_RS03975 or WQ1_RS13835) or (WQ1_RS13815 or WQ1_RS03565 or WQ1_RS03995)

72. Glycyl-L-glutamate transport via ABC system
   ATP [cytosol] + Glycyl-L-glutamate [extracellular space] + H2O [cytosol] → ADP [cytosol] + Glycyl-L-glutamate [cytosol] + H+ [cytosol] + phosphate [cytosol]
   Genes: (WQ1_RS03980 or WQ1_RS03585 or WQ1_RS13840) or (WQ1_RS13830 or WQ1_RS03575 or WQ1_RS03990) or (WQ1_RS13835 or WQ1_RS03975 or WQ1_RS03580) or (WQ1_RS13815 or WQ1_RS03565 or WQ1_RS03995)

73. Transport of Glycylleucine by the Apical Pept1 Amino Acid Transporters
   Glycylleucine [extracellular space] + H+ [extracellular space] → Glycylleucine [cytosol] + H+ [cytosol]
   Genes: (WQ1_RS13840 or WQ1_RS03980 or WQ1_RS03585) or (WQ1_RS13830 or WQ1_RS03990 or WQ1_RS03575) or (WQ1_RS03580 or WQ1_RS13835 or WQ1_RS03975) or (WQ1_RS03995 or WQ1_RS13815 or WQ1_RS03565)

74. Glycyl-L-methionine transport via ABC system
   ATP [cytosol] + Glycyl-L-methionine [extracellular space] + H2O [cytosol] → ADP [cytosol] + Glycyl-L-methionine [cytosol] + H+ [cytosol] + phosphate [cytosol]
   Genes: (WQ1_RS03585 or WQ1_RS03980 or WQ1_RS13840) or (WQ1_RS13830 or WQ1_RS03990 or WQ1_RS03575) or (WQ1_RS03580 or WQ1_RS13835 or WQ1_RS03975) or (WQ1_RS03565 or WQ1_RS13815 or WQ1_RS03995)

75. Glycyl-L-phenylalanine transport via ABC system
   ATP [cytosol] + Glycylphenylalanine [extracellular space] + H2O [cytosol] → ADP [cytosol] + Glycylphenylalanine [cytosol] + H+ [cytosol] + phosphate [cytosol]
   Genes: (WQ1_RS13840 or WQ1_RS03980 or WQ1_RS03585) or (WQ1_RS03990 or WQ1_RS03575 or WQ1_RS13830) or (WQ1_RS13835 or WQ1_RS03975 or WQ1_RS03580) or (WQ1_RS03995 or WQ1_RS13815 or WQ1_RS03565)

76. Glycyl-L-proline transport via ABC system
   ATP [cytosol] + Glycylproline [extracellular space] + H2O [cytosol] → ADP [cytosol] + Glycylproline [cytosol] + H+ [cytosol] + phosphate [cytosol]
   Genes: (WQ1_RS03585 or WQ1_RS03980 or WQ1_RS13840) or (WQ1_RS13830 or WQ1_RS03575 or WQ1_RS03990) or (WQ1_RS13835 or WQ1_RS03975 or WQ1_RS03580) or (WQ1_RS03565 or WQ1_RS13815 or WQ1_RS03995)

77. Glycyl-L-tyrosine transport via ABC system
   ATP [cytosol] + Glycyl-L-tyrosine [extracellular space] + H2O [cytosol] → ADP [cytosol] + Glycyl-L-tyrosine [cytosol] + H+ [cytosol] + phosphate [cytosol]
   Genes: (WQ1_RS03980 or WQ1_RS03585 or WQ1_RS13840) or (WQ1_RS13830 or WQ1_RS03575 or WQ1_RS03990) or (WQ1_RS13835 or WQ1_RS03975 or WQ1_RS03580) or (WQ1_RS03995 or WQ1_RS13815 or WQ1_RS03565)

78. Glycine Reversible Transport via Proton Symport
   Glycine [extracellular space] + H+ [extracellular space] ⇌ Glycine [cytosol] + H+ [cytosol]
   Genes: 1169279.3.182_7.peg or 1169279.3.322_7.peg or 1169279.3.624_7.peg

79. H2O Transport via Diffusion
   H2O [extracellular space] ⇌ H2O [cytosol]

80. Heme transport via ABC system, EC 3.6.3.41
   ATP [cytosol] + H2O [cytosol] + Protoheme [extracellular space] → ADP [cytosol] + H+ [cytosol] + Protoheme [cytosol] + phosphate [cytosol]

81. Mercury (Hg+2) ABC transporter
   ATP [cytosol] + H2O [cytosol] + Hg2+ [cytosol] → ADP [cytosol] + H+ [cytosol] + Hg2+ [extracellular space] + phosphate [cytosol]
   Genes: WQ1_RS08795 or WQ1_RS04750 or WQ1_RS15200 or WQ1_RS07650 or WQ1_RS07645 or WQ1_RS15480 or WQ1_RS07620 or WQ1_RS15140 or WQ1_RS15210

82. Transport of L-Histidine by Y+ Transporter
   L-histidine [cytosol] ⇌ L-histidine [extracellular space]
   Genes: 1169279.3.477_16.peg

83. Hydroxymethylpyrimidine transport via ABC
   4-Amino-5-hydroxymethyl-2-methylpyrimidine [extracellular space] + ATP [cytosol] + H2O [cytosol] → 4-Amino-5-hydroxymethyl-2-methylpyrimidine [cytosol] + ADP [cytosol] + H+ [cytosol] + phosphate [cytosol]
   Genes: 1169279.3.1302.peg

84. Hypoxanthine Transport
   Hypoxanthine [extracellular space] ⇌ Hypoxanthine [cytosol]
   Genes: WQ1_RS05025 or WQ1_RS15450

85. L-isoleucine reversible transport via proton symport
   H+ [extracellular space] + L-isoleucine [extracellular space] ⇌ H+ [cytosol] + L-isoleucine [cytosol]
   Genes: WQ1_RS04215 or WQ1_RS07350

86. Transport of L-Isoleucine  via Sodium Symport
   L-isoleucine [extracellular space] + Sodium [extracellular space] → L-isoleucine [cytosol] + Sodium [cytosol]
   Genes: 1169279.3.180_27.peg

87. Lactulose transport via proton symport
   H+ [extracellular space] + Lactulose [extracellular space] ⇌ H+ [cytosol] + Lactulose [cytosol]

88. Lactose transport via PEP:Pyr PTS, EC 2.8.3.1
   Lactose [extracellular space] + Phosphoenolpyruvate [cytosol] → Lactose 6-phosphate [cytosol] + Pyruvate [cytosol]
   Genes: WQ1_RS03635 or WQ1_RS03630 or WQ1_RS03635

89. lactose transport via ABC system (import)
   ATP [cytosol] + H2O [cytosol] + Lactose [extracellular space] → ADP [cytosol] + H+ [cytosol] + Lactose [cytosol] + phosphate [cytosol]
   Genes: WQ1_RS05765 and unknown genes

90. L-leucine reversible transport via proton symport
   H+ [extracellular space] + L-leucine [extracellular space] ⇌ H+ [cytosol] + L-leucine [cytosol]
   Genes: WQ1_RS07350 or WQ1_RS04215

91. Transport of L-Leucine via Sodium Symport
   L-leucine [extracellular space] + Sodium [extracellular space] → L-leucine [cytosol] + Sodium [cytosol]
   Genes: 1169279.3.180_27.peg

92. L-lysine reversible transport via proton symport
   H+ [extracellular space] + L-lysine [extracellular space] ⇌ H+ [cytosol] + L-lysine [cytosol]
   Genes: 1169279.3.183_28.peg or 1169279.3.184_23_24.peg or 1169279.3.184_23_24.peg

93. L-Lactate Reversible Transport via Proton Symport
   H+ [extracellular space] + L-lactate [extracellular space] ⇌ H+ [cytosol] + L-lactate [cytosol]

94. maltohexaose transport via ABC system
   ATP [cytosol] + H2O [cytosol] + Maltohexaose [extracellular space] → ADP [cytosol] + H+ [cytosol] + Maltohexaose [cytosol] + phosphate [cytosol]
   Genes: (WQ1_RS17235 or WQ1_RS09725 or WQ1_RS17230) or (WQ1_RS13515 or WQ1_RS09720) or WQ1_RS09730

95. Maltotriose transport via ABC system, EC 3.6.3
   ATP [cytosol] + H2O [cytosol] + maltotriose [extracellular space] → ADP [cytosol] + H+ [cytosol] + maltotriose [cytosol] + phosphate [cytosol]
   Genes: WQ1_RS09730 and unknown gene and (WQ1_RS17235 or WQ1_RS09725 or WQ1_RS17230) and (WQ1_RS13515 or WQ1_RS09720)

96. maltose transport via ABC system, EC 3.6.3.19
   ATP [cytosol] + H2O [cytosol] + Maltose [extracellular space] → ADP [cytosol] + H+ [cytosol] + Maltose [cytosol] + phosphate [cytosol]
   Genes: ((WQ1_RS14375 or WQ1_RS15080) and (WQ1_RS15070 or WQ1_RS14370) and (WQ1_RS14365 or WQ1_RS15075)) or WQ1_RS13895 or (WQ1_RS05765 and unknown genes or ((WQ1_RS13515 or WQ1_RS09720) and (WQ1_RS09725 or WQ1_RS17235 or WQ1_RS17230) and WQ1_RS09730)

97. maltose transport via PEP:Pyr PTS
   Maltose [extracellular space] + Phosphoenolpyruvate [cytosol] → Maltose 6-phosphate [cytosol] + Pyruvate [cytosol]
   Genes: (WQ1_RS13245 or WQ1_RS05235) and WQ1_RS15620 and unknown gene and (WQ1_RS05235 or WQ1_RS13245)

98. mannotriose transport via ABC transporter
   ATP [cytosol] + H2O [cytosol] + mannotriose (beta-1,4) [extracellular space] → ADP [cytosol] + H+ [cytosol] + mannotriose (beta-1,4) [cytosol] + phosphate [cytosol]

99. mannose transport via ABC transporter
   ATP [cytosol] + H2O [cytosol] + D-Mannose [extracellular space] → ADP [cytosol] + H+ [cytosol] + D-Mannose [cytosol] + phosphate [cytosol]

100. D-mannose transport via PEP:Pyr PTS
   D-Mannose [extracellular space] + Phosphoenolpyruvate [cytosol] → D-Mannose 6-phosphate [cytosol] + Pyruvate [cytosol]
   Genes: (WQ1_RS09360 or WQ1_RS16160 or WQ1_RS07765 or WQ1_RS13945) or (WQ1_RS15620 and (WQ1_RS09350 or WQ1_RS16170 or WQ1_RS16175 or WQ1_RS13935) and (WQ1_RS09355 or WQ1_RS13940 or WQ1_RS07760 or WQ1_RS16165) and (WQ1_RS13930 or WQ1_RS09345 or WQ1_RS16170) and unknown gene)

101. L-methionyl-L-alanine transport via ABC system
   ATP [cytosol] + H2O [cytosol] + L-methionyl-L-alanine [extracellular space] → ADP [cytosol] + H+ [cytosol] + L-methionyl-L-alanine [cytosol] + phosphate [cytosol]
   Genes: (WQ1_RS13840 or WQ1_RS03980 or WQ1_RS03585) or (WQ1_RS13830 or WQ1_RS03575 or WQ1_RS03990) or (WQ1_RS03580 or WQ1_RS13835 or WQ1_RS03975) or (WQ1_RS13815 or WQ1_RS03565 or WQ1_RS03995)

102. D-methionine transport via ABC system
   ATP [cytosol] + H2O [cytosol] + D-Methionine [extracellular space] → ADP [cytosol] + H+ [cytosol] + D-Methionine [cytosol] + phosphate [cytosol]
   Genes: (WQ1_RS05975 or WQ1_RS15235 or WQ1_RS04730 or WQ1_RS06315) and (WQ1_RS05970 or WQ1_RS06310 or WQ1_RS04725) and unknown gene

103. L-methionine S-oxide transport via ABC system
   ATP [cytosol] + H2O [cytosol] + L-Methionine Sulfoxide [extracellular space] → ADP [cytosol] + H+ [cytosol] + L-Methionine Sulfoxide [cytosol] + phosphate [cytosol]
   Genes: (WQ1_RS04725 or WQ1_RS05970 or WQ1_RS06310) and (WQ1_RS05975 or WQ1_RS04730 or WQ1_RS15235 or WQ1_RS06315) and unknown gene

104. L-methionine R-oxide transport via ABC system
   ATP [cytosol] + H2O [cytosol] + L-methionine-R-sulfoxide [extracellular space] → ADP [cytosol] + H+ [cytosol] + L-methionine-R-sulfoxide [cytosol] + phosphate [cytosol]
   Genes: (WQ1_RS04725 or WQ1_RS06310 or WQ1_RS05970) and (WQ1_RS04730 or WQ1_RS15235 or WQ1_RS06315 or WQ1_RS05975) and unknown gene

105. L-methionine transport via ABC system
   ATP [cytosol] + H2O [cytosol] + L-methionine [extracellular space] → ADP [cytosol] + H+ [cytosol] + L-methionine [cytosol] + phosphate [cytosol]
   Genes: 1169279.3.2269_25.peg or 1169279.3.2709_23.peg or 1169279.3.289_23.peg or 1169279.3.290_24.peg or 1169279.3.291_25.peg or 1169279.3.546_23.peg or 1169279.3.547_24.peg or 1169279.3.548_25.peg or 1169279.3.617_23.peg or 1169279.3.618_24.peg or 1169279.3.619_25.peg

106. Menaquinone Secretion/ Uptake (Menaquinone 8)
   Menaquinone 8 [cytosol] ⇌ Menaquinone 8 [extracellular space]

107. mannitol transport via PEP:Pyr PTS
   D-Mannitol [extracellular space] + Phosphoenolpyruvate [cytosol] → D-Mannitol 1-phosphate [cytosol] + Pyruvate [cytosol]
   Genes: (WQ1_RS13645 or WQ1_RS13665 or WQ1_RS04965) and WQ1_RS15620 and (WQ1_RS13635 or WQ1_RS13660) and (WQ1_RS13660 or WQ1_RS13635) and unknown gene

108. manganese transport via ABC system, EC 3.6.3.35
   ATP [cytosol] + H2O [cytosol] + Mn2+ [extracellular space] → ADP [cytosol] + H+ [cytosol] + Mn2+ [cytosol] + phosphate [cytosol]
   Genes: WQ1_RS05635 and unknown gene and WQ1_RS05645 and WQ1_RS05640

109. manganese transport in via proton symport
   H+ [extracellular space] + Mn2+ [extracellular space] → H+ [cytosol] + Mn2+ [cytosol]
   Genes: WQ1_RS07270

110. Menaquinone 7 secretion
   Menaquinone 7 [cytosol] → Menaquinone 7 [extracellular space]

111. Nicotinic acid transport in via ABC transporter
   ATP [cytosol] + H2O [cytosol] + Nicotinate [extracellular space] → ADP [cytosol] + H+ [cytosol] + Nicotinate [cytosol] + phosphate [cytosol]
   Genes: 1169279.3.2010.peg

112. Sodium Proton Antiporter (H:Na Is 1:1)
   H+ [extracellular space] + Sodium [cytosol] ⇌ H+ [cytosol] + Sodium [extracellular space]
   Genes: (WQ1_RS08175 or WQ1_RS09810) or ((WQ1_RS08175 or WQ1_RS09810) and unknown gene)

113. Transport of Ammonium ion, EC 3.2.1.18
   Ammonium [extracellular space] ⇌ Ammonium [cytosol]

114. O2 transport in via diffusion
   O2 [extracellular space] → O2 [cytosol]

115. Lead (Pb+2) ABC transporter
   ATP [cytosol] + H2O [cytosol] + Lead [cytosol] → ADP [cytosol] + H+ [cytosol] + Lead [extracellular space] + phosphate [cytosol]
   Genes: WQ1_RS15210 or WQ1_RS15140 or WQ1_RS07620 or WQ1_RS15480 or WQ1_RS07650 or WQ1_RS07645 or WQ1_RS04750 or WQ1_RS08795 or WQ1_RS15200

116. phosphate transport via ABC system, EC 3.6.3.27
   ATP [cytosol] + H2O [cytosol] + phosphate [extracellular space] → ADP [cytosol] + H+ [cytosol] + 2 phosphate [cytosol]
   Genes: (WQ1_RS07155 or WQ1_RS11640) and (WQ1_RS07170 or WQ1_RS07175) and WQ1_RS07160 and WQ1_RS07165

117. Pantothenate transport via ECF transporter
   ATP [cytosol] + H2O [cytosol] + (R)-Pantothenate [extracellular space] → ADP [cytosol] + H+ [cytosol] + phosphate [cytosol] + (R)-Pantothenate [cytosol]
   Genes: 1169279.3.1231.peg or 1169279.3.667.peg

118. L-proline transport via ABC system
   ATP [cytosol] + H2O [cytosol] + L-proline [extracellular space] → ADP [cytosol] + H+ [cytosol] + phosphate [cytosol] + L-proline [cytosol]
   Genes: WQ1_RS08380 or WQ1_RS08375

119. Putrescine-ABC transport, EC 3.6.3.31
   ATP [cytosol] + H2O [cytosol] + Putrescine [extracellular space] → ADP [cytosol] + H+ [cytosol] + phosphate [cytosol] + Putrescine [cytosol]
   Genes: unknown gene and WQ1_RS06570 and unknown gene and WQ1_RS06585 and unknown gene and WQ1_RS06580 and WQ1_RS06575

120. Ubiquinone-8 uptake via ABC transporter
   ATP [cytosol] + H2O [cytosol] + Ubiquinone-8 [extracellular space] → ADP [cytosol] + H+ [cytosol] + phosphate [cytosol] + Ubiquinone-8 [cytosol]

121. riboflavin transport in via proton symport reversible
   H+ [extracellular space] + Riboflavin [extracellular space] ⇌ H+ [cytosol] + Riboflavin [cytosol]
   Genes: WQ1_RS08075

122. Riboflavin Transport (ATP Dependent)
   ATP [cytosol] + H2O [cytosol] + Riboflavin [extracellular space] → ADP [cytosol] + H+ [cytosol] + phosphate [cytosol] + Riboflavin [cytosol]
   Genes: 1169279.3.988.peg

123. salicin transport via PEP:Pyr PTS
   Phosphoenolpyruvate [cytosol] + Salicin [extracellular space] → Pyruvate [cytosol] + Salicin 6-phosphate [cytosol]
   Genes: WQ1_RS15620 and (WQ1_RS06220 or WQ1_RS16625 or WQ1_RS07295 or WQ1_RS08855 or WQ1_RS05045) and (WQ1_RS08855 or WQ1_RS05045 or WQ1_RS16625 or WQ1_RS07295 or WQ1_RS06220) and (WQ1_RS05045 or WQ1_RS08855 or WQ1_RS06220 or WQ1_RS07295 or WQ1_RS16625) and unknown gene

124. D sorbitol transport via PEPPyr PTS
   Phosphoenolpyruvate [cytosol] + D-glucitol [extracellular space] → Pyruvate [cytosol] + D-Sorbitol 6-phosphate [cytosol]
   Genes: WQ1_RS10130 and WQ1_RS15620 and WQ1_RS10125 and (WQ1_RS13585 or WQ1_RS10120) and unknown gene

125. L-serine reversible transport via proton symport
   H+ [extracellular space] + L-serine [extracellular space] ⇌ H+ [cytosol] + L-serine [cytosol]
   Genes: WQ1_RS04225 or WQ1_RS04875

126. Siroheme transport via ABC system
   ATP [cytosol] + H2O [cytosol] + Siroheme [extracellular space] → ADP [cytosol] + H+ [cytosol] + phosphate [cytosol] + Siroheme [cytosol]

127. sulfate transport in via proton symport
   H+ [extracellular space] + sulfate [extracellular space] ⇌ H+ [cytosol] + sulfate [cytosol]
   Genes: WQ1_RS16205

128. spermidine transport via ABC system, EC 3.6.3.31
   ATP [cytosol] + H2O [cytosol] + Spermidine [extracellular space] → ADP [cytosol] + H+ [cytosol] + phosphate [cytosol] + Spermidine [cytosol]
   Genes: unknown genes and WQ1_RS06570 and unknown gene and WQ1_RS06585 and WQ1_RS06580 and WQ1_RS06575

129. stachyose transport via ABC system (import)
   ATP [cytosol] + H2O [cytosol] + Stachyose [extracellular space] → ADP [cytosol] + H+ [cytosol] + phosphate [cytosol] + Stachyose [cytosol]

130. succinate transport via proton symport
   H+ [extracellular space] + Succinate [extracellular space] ⇌ H+ [cytosol] + Succinate [cytosol]

131. sucrose transport via PEP:Pyr PTS, EC 2.7.1.69
   Phosphoenolpyruvate [cytosol] + Sucrose [extracellular space] → Pyruvate [cytosol] + Sucrose 6-phosphate [cytosol]
   Genes: unknown gene and WQ1_RS15620 and (WQ1_RS11545 or WQ1_RS06375) and (WQ1_RS06375 or WQ1_RS11545)

132. thiamine transport via ABC system
   ATP [cytosol] + H2O [cytosol] + Thiamin [extracellular space] → ADP [cytosol] + H+ [cytosol] + phosphate [cytosol] + Thiamin [cytosol]
   Genes: 1169279.3.1053_24.peg or 1169279.3.1054_23.peg or 1169279.3.1055_25.peg

133. L-threonine reversible transport via proton symport
   H+ [extracellular space] + L-threonine [extracellular space] ⇌ H+ [cytosol] + L-threonine [cytosol]

134. trehalose transport via PEP:Pyr PTS, EC 2.7.1.69
   Phosphoenolpyruvate [cytosol] + Trehalose [extracellular space] → Pyruvate [cytosol] + alpha,alpha-Trehalose 6-phosphate [cytosol]
   Genes: WQ1_RS04175 and WQ1_RS15620 and WQ1_RS04175 and unknown gene

135. L-tryptophan reversible transport via proton symport
   H+ [extracellular space] + L-tryptophan [extracellular space] ⇌ H+ [cytosol] + L-tryptophan [cytosol]

136. Tyramine transport in via proton symport reversible
   H+ [extracellular space] + Tyramine [extracellular space] ⇌ H+ [cytosol] + Tyramine [cytosol]

137. L-tyrosine reversible transport via proton symport
   H+ [extracellular space] + L-tyrosine [extracellular space] ⇌ H+ [cytosol] + L-tyrosine [cytosol]
   Genes: 1169279.3.321.peg or 1169279.3.392.peg

138. uracil transport in via proton symport
   H+ [extracellular space] + uracil [extracellular space] → H+ [cytosol] + uracil [cytosol]
   Genes: WQ1_RS09300

139. L-valine reversible transport via proton symport
   H+ [extracellular space] + L-valine [extracellular space] ⇌ H+ [cytosol] + L-valine [cytosol]
   Genes: WQ1_RS07350 or WQ1_RS04215

140. L-Valine Transport in via Sodium Symport
   Sodium [extracellular space] + L-valine [extracellular space] → Sodium [cytosol] + L-valine [cytosol]
   Genes: 1169279.3.180_27.peg

141. xanthine transport in via proton symport
   H+ [extracellular space] + Xanthine [extracellular space] → H+ [cytosol] + Xanthine [cytosol]
   Genes: 1169279.3.1085.peg

142. D-Xylose Reversible Transport
   aldehydo-D-xylose [extracellular space] ⇌ aldehydo-D-xylose [cytosol]
   Genes: WQ1_RS10600

143. Major Facilitator(MFS) TCDB:2.A.1.14.6
   Chloride [extracellular space] ⇌ Chloride [cytosol]
   Genes: WQ1_RS07545

144. 7-Aminoclonazepam transport, reversible, hypothetical reaction
   7-Aminoclonazepam [extracellular space] ⇌ 7-Aminoclonazepam [cytosol]

145. 7-Amino Nitrozepam transport, reversible, hypothetical reaction
   7-Amino Nitrozepam [extracellular space] ⇌ 7-Amino Nitrozepam [cytosol]

146. Chloramphenicol transport, reversible, hypothetical reaction
   Chloramphenicol [extracellular space] ⇌ Chloramphenicol [cytosol]

147. Clonazepam transport, reversible, hypothetical reaction
   Clonazepam [extracellular space] ⇌ Clonazepam [cytosol]

148. Transport of 1,4-Dihydroxy-2-naphthoate, hypothetical reaction
   1,4-Dihydroxy-2-naphthoate [extracellular space] ⇌ 1,4-Dihydroxy-2-naphthoate [cytosol]

149. Nitrosochloramphenicol transport, reversible, hypothetical reaction
   Nitrosochloramphenicol [extracellular space] ⇌ Nitrosochloramphenicol [cytosol]

150. Nitrazepam transport, reversible, hypothetical reaction
   Nitrazepam, Benzalin, Neozepam [extracellular space] ⇌ Nitrazepam, Benzalin, Neozepam [cytosol]

151. Copper transport via ABC system, EC 3.6.3.4
   ATP [cytosol] + Cu2+ [extracellular space] + H2O [cytosol] → ADP [cytosol] + Cu2+ [cytosol] + H+ [cytosol] + phosphate [cytosol]
   Genes: WQ1_RS15275 or WQ1_RS15210 or WQ1_RS15140 or WQ1_RS07645 or WQ1_RS07650 or WQ1_RS15200 or WQ1_RS04750 or WQ1_RS08795 or WQ1_RS07620 or WQ1_RS15480

152. Copper export via ATPase, EC 3.6.3, 3.6.3.4
   ATP [cytosol] + Cu2+ [cytosol] + H2O [cytosol] → ADP [cytosol] + Cu2+ [extracellular space] + H+ [cytosol] + phosphate [cytosol]
   Genes: WQ1_RS15275 or WQ1_RS15210 or WQ1_RS15140 or WQ1_RS15480 or WQ1_RS07620 or WQ1_RS07650 or WQ1_RS07645 or WQ1_RS08795 or WQ1_RS04750 or WQ1_RS15200

153. Folate Transport by ABCa11
   ATP [cytosol] + Folate [cytosol] + H2O [cytosol] → ADP [cytosol] + Folate [extracellular space] + H+ [cytosol] + phosphate [cytosol]
   Genes: 1169279.3.1020_25.peg or 1169279.3.110_27.peg or 1169279.3.111_27.peg or 1169279.3.112_26.peg or 1169279.3.2013_25.peg

154. Folate Transport via Proton Symport
   Folate [extracellular space] + H+ [extracellular space] ⇌ Folate [cytosol] + H+ [cytosol]

155. magnesium transport via ABC system, EC 3.6.3.2
   ATP [cytosol] + H2O [cytosol] + magnesium [extracellular space] → ADP [cytosol] + H+ [cytosol] + magnesium [cytosol] + phosphate [cytosol]

156. magnesium transport in/out via permease (no H+)
   magnesium [cytosol] ⇌ magnesium [extracellular space]
   Genes: WQ1_RS16090

157. D-ribose transport out via ABC system
   ATP [cytosol] + H2O [cytosol] + D-ribose [cytosol] → ADP [cytosol] + H+ [cytosol] + phosphate [cytosol] + D-ribose [extracellular space]
   Genes: unknown gene and WQ1_RS05390 and unknown genes

158. D-ribose transport via ABC system, EC 3.6.3.17
   ATP [cytosol] + H2O [cytosol] + D-ribose [extracellular space] → ADP [cytosol] + H+ [cytosol] + phosphate [cytosol] + D-ribose [cytosol]
   Genes: unknown genes and WQ1_RS05390 and unknown gene

Subsystem: Transport, extracellular